# Inositol phosphate metabolism - Staphylococcus epidermidis PM221
KEGG pathway sepp00562
Organism: Staphylococcus epidermidis PM221 (Prokaryotes > Bacteria > Bacilli > Staphylococcus)
Derived from the reference map by orthology, which does not show that the pathway is active here.
Class: Metabolism > Carbohydrate metabolism

## Reactions
* 1D-myo-Inositol 3-phosphate => myo-Inositol. 1D-myo-Inositol 3-phosphate + H2O <=> myo-Inositol + Orthophosphate (R01187, EC 3.1.3.25). Catalysed by myo-inositol-1(or 4)-monophosphatase: SEB_00781.
* 1-Phosphatidyl-D-myo-inositol => Inositol 1-phosphate. 1-Phosphatidyl-D-myo-inositol + H2O <=> Inositol 1-phosphate + 1,2-Diacyl-sn-glycerol (R03332, EC 3.1.4.3). Catalysed by phospholipase C: SEB_00009.
* Inositol 1-phosphate => myo-Inositol. Inositol 1-phosphate + H2O <=> myo-Inositol + Orthophosphate (R01185, EC 3.1.3.25). Catalysed by myo-inositol-1(or 4)-monophosphatase: SEB_00781.
* Glycerone phosphate => D-Glyceraldehyde 3-phosphate. D-Glyceraldehyde 3-phosphate <=> Glycerone phosphate (R01015, EC 5.3.1.1). Catalysed by triosephosphate isomerase (TIM): SEB_00475.
* myo-Inositol 4-phosphate => myo-Inositol. myo-Inositol 4-phosphate + H2O <=> myo-Inositol + Orthophosphate (R01186, EC 3.1.3.25). Catalysed by myo-inositol-1(or 4)-monophosphatase: SEB_00781.
